One subsystem of AGORA2 Clostridium perfringens E str JGS1987, a genome-scale metabolic model of Clostridium perfringens E str JGS1987, version 2.01: 4 reactions and 5 genes.

1. 2-Isopentenyl-diphosphate:ATP delta2-isopentenyltransferase
   ATP + Dimethylallyl diphosphate + H+ <=> Isopentenyladenosine-5-triphosphate + Diphosphate  (cytosol)
   Genes: WP_003464066.1 or AC3_RS10920

2. O-Acetyl-L-serine acetate-lyase (adding N6-substituted adenine)
   O-Acetyl-L-serine + trans-Zeatin <=> Acetate + H+ + Lupinate  (cytosol)
   Genes: aroF

3. 2-Isopentenyl-diphosphate:ADP delta2-isopentenyltransferase
   ADP + Dimethylallyl diphosphate + H+ <=> Isopnetenyladenosine-5-diphosphate + Diphosphate  (cytosol)
   Genes: AC3_RS10920 or WP_003464066.1

4. 2-Isopentenyl-diphosphate:AMP delta2-isopentenyltransferase
   AMP + Dimethylallyl diphosphate + H+ <=> Isopentenyl-AMP + Diphosphate  (cytosol)
   Genes: WP_003463197.1 or WP_034833195.1

Genes: WP_003464066.1, AC3_RS10920, aroF, WP_003463197.1, WP_034833195.1

Subsystem: Zeatin biosynthesis